One subsystem of metaCycRxns (SysBioChalmers/RAVEN), a genome-scale metabolic model of an organism or community that the file does not name: 5 reactions.

reaction | equation | compartment | EC | gene rule | PMID
S-adenosyl-L-methionine:isoliquiritigenin 2'-O-methyltransferase | Isoliquiritigenin + S-Adenosyl-L-methionine => S-Adenosyl-homocysteine + 2'-O-Methylisoliquiritigenin + H+ | several | 2.1.1.154 | - | -
flavanone lyase (decyclizing) | Isoliquiritigenin => Liquiritigenin | several | 5.5.1.6 | - | -
liquiritigenin,NADPH:oxygen oxidoreductase (isoflavanone-forming) | Liquiritigenin + O2 + Red-NADPH-Hemoprotein-Reductases => 2,7,4'-Trihydroxyisoflavanone + Flavin + H2O | several | 1.14.14.87 | - | -
2,7,4'-trihydroxyisoflavanone hydro-lyase (daidzein-forming) | 2,7,4'-Trihydroxyisoflavanone => Daidzein + H2O | several | 4.2.1.105 | - | -
S-adenosyl-L-methionine:hydroxyisoflavone 7-O-methyltransferase | Daidzein + S-Adenosyl-L-methionine => S-Adenosyl-homocysteine + Isoformononetin + H+ | several | 2.1.1.150 | - | 8951042, 11006341, 12610212

Subsystem: isoflavonoid biosynthesis I